Path2Models BMID000000141468: Arachidonic acid metabolism
Organism: Caenorhabditis elegans
6 reactions and 14 genes.
The model assigns no subsystems; reactions are grouped by the KEGG pathway of their KEGG reaction, so a group may be only a fragment of its pathway. Arrows are two-way because the pipeline did not curate directions.

1. Glutathione: 15-HPETE oxidoreductase (MNXR17089_i), EC 1.11.1.9
   15(S)-HPETE(1-) + 2 glutathione ⇌ glutathione disulfide(2-) + H2O + 15(S)-HETE(1-)  (intracellular)
   Genes: CELE_C11E4_1 or CELE_C11E4_2 or CELE_F26E4_12 or CELE_R03G5_5 or CELE_R05H10_5
   KEGG R07035

2. Glutathione: 5-HPETE oxidoreductase (MNXR60350_i), EC 1.11.1.9
   2 glutathione + 5(S)-HPTE ⇌ glutathione disulfide(2-) + H2O + 5-hydroxy-6E,8Z,11Z,14Z-icosatetraenoate  (intracellular)
   Genes: CELE_C11E4_1 or CELE_C11E4_2 or CELE_F26E4_12 or CELE_R03G5_5 or CELE_R05H10_5
   KEGG R07034

3. Phosphatidylcholine 2-acylhydrolase (MNXR48431_i), EC 3.1.1.4
   arachidonate + 1-acylglycerophosphocholine ⇌ a 1,2-diacyl-sn-glycero-3-phosphocholine + H2O  (intracellular)
   Genes: CELE_C07E3_9 or CELE_F47A4_5 or CELE_W07A8_2
   KEGG R01317

4. (7E,9E,11Z,14Z)-(5S,6S)-5,6-Epoxyicosa-7,9,11,14-tetraenoate hydrolase (MNXR3340_i), EC 3.3.2.6
   H2O + leukotriene A4(1-) ⇌ leukotriene B4(1-)  (intracellular)
   Genes: CELE_ZC416_6
   KEGG R03057

5. (5-Glutamyl)-peptide:amino-acid 5-glutamyltransferase (MNXR59551_i), EC 2.3.2.2
   H(+) + an L-amino acid + leukotriene C4 ⇌ 5-L-glutamyl amino acid + leukotriene D4  (intracellular)
   Genes: CELE_C53D5_5 or CELE_T03D8_6 or CELE_Y7A9A_1
   KEGG R03867

6. (5Z,13E)-(15S)-9alpha,11alpha-epidioxy-15-hydroxyprosta-5,13- dienoate E-isomerase (MNXR4186_i), EC 5.3.99.3
   prostaglandin H2(1-) ⇌ prostaglandin E2  (intracellular)
   Genes: CELE_R11A8_5 or CELE_ZC395_10
   KEGG R02265